nanno_CCMP537_no_underscores (svooss/iSO1949_N_oceanica-GEM): Valine, leucine and isoleucine degradation
Organism: an organism or community that the file does not name
31 reactions and 21 genes.

1. hydroxymethylglutaryl-coa lyase, EC 4.1.3.4
   Hydroxymethylglutaryl-CoA => Acetoacetate + Acetyl-CoA + H+  (mitochondrion)
   Genes: NSV4U007517.m.25726

2. methylglutaconyl-coa hydratase
   Hydroxymethylglutaryl-CoA <=> 3-Methylglutaconyl-CoA + H2O  (mitochondrion)
   Genes: NSV4U007915.m.26248

3. hydroxymethylglutaryl-coa synthase, EC 2.3.3.10
   Acetoacetyl-CoA + Acetyl-CoA + H2O => CoA + Hydroxymethylglutaryl-CoA  (cytoplasm)
   Genes: evm.model.NODE_378_length_18379_cov_44.799171.3

4. 2-oxoisovalerate dehydrogenase (acylating; 3-methyl-2-oxopentanoate), mitochondrial, EC 1.2.1, 1.2.1.25
   (S)-3-Methyl-2-oxopentanoate + CoA + NAD+ => (S)-2-Methylbutanoyl-CoA + CO2 + NADH  (mitochondrion)
   Genes: evm.model.NODE_12998_length_82613_cov_45.756855.2 or evm.model.NODE_20335_length_78599_cov_23.928879.5 or NSV4U006503.m.24408 or NSV4U006503.m.24409

5. 2-methylacyl-coa dehydrogenase, trans-2-Methylbut-2-enoyl-CoA forming
   (S)-2-Methylbutanoyl-CoA + FAD => trans-2-Methylbut-2-enoyl-CoA + FADH2  (mitochondrion)
   Genes: evm.model.NODE_612_length_19930_cov_53.298798.5

6. enoyl-coa hydratase, 3-Hydroxy-2-methylbutyryl-CoA forming
   trans-2-Methylbut-2-enoyl-CoA + H2O => (S)-3-Hydroxy-2-methylbutyryl-CoA  (mitochondrion)
   Genes: evm.model.NODE_7751_length_15947_cov_24.350849.4

7. (2S,3S)-3-hydroxy-2-methylbutanoyl-CoA:NAD+ oxidoreductase
   (S)-3-Hydroxy-2-methylbutyryl-CoA + NAD+ <=> 2-Methyl-3-acetoacetyl-CoA + H+ + NADH  (mitochondrion)
   Genes: evm.model.NODE_4790_length_3560_cov_26.018259.1 or NSV4U002422.m.18347

8. Acetyl-CoA C-acyltransferase
   2-Methyl-3-acetoacetyl-CoA + CoA => Acetyl-CoA + Propanoyl-CoA  (mitochondrion)
   Genes: evm.model.NODE_6174_length_37662_cov_30.976820.4

9. dihydrolipoamide dehydrogenase (E3), mitochondrial
   Dihydrolipoamide + NAD+ <=> H+ + Lipoamide + NADH  (mitochondrion)
   Genes: evm.model.NODE_16842_length_36323_cov_29.804449.13

10. 3-methyl-2-oxobutanoate dehydrogenase, 2-Methyl-1-hydroxybutyl-ThPP transforming
   2-Methyl-1-hydroxybutyl-ThPP + Lipoamide => S-(2-Methylbutanoyl)-dihydrolipoamide + Thiamine diphosphate  (mitochondrion)
   Genes: evm.model.NODE_12998_length_82613_cov_45.756855.2 and (NSV4U006503.m.24408 or NSV4U006503.m.24409)

11. dihydrolipoyllysine-residue (2-methylpropanoyl)transferase, 2-Methylbutanoyl-CoA forming
   S-(2-Methylbutanoyl)-dihydrolipoamide + CoA => (S)-2-Methylbutanoyl-CoA + Dihydrolipoamide  (mitochondrion)
   Genes: evm.model.NODE_20335_length_78599_cov_23.928879.5

12. 3-methyl-2-oxobutanoate dehydrogenase, EC 1.2.4.4
   3-Methyl-2-oxobutanoate + H+ + Thiamine diphosphate => 2-Methyl-1-hydroxypropyl-ThPP + CO2  (mitochondrion)
   Genes: evm.model.NODE_12998_length_82613_cov_45.756855.2 and (NSV4U006503.m.24408 or NSV4U006503.m.24409)

13. 3-methyl-2-oxobutanoate dehydrogenase, 2-Methyl-1-hydroxypropyl-ThPP transforming
   2-Methyl-1-hydroxypropyl-ThPP + Lipoamide => S-(2-Methylpropanoyl)-dihydrolipoamide + Thiamine diphosphate  (mitochondrion)
   Genes: evm.model.NODE_12998_length_82613_cov_45.756855.2 and (NSV4U006503.m.24408 or NSV4U006503.m.24409)

14. dihydrolipoyllysine-residue (2-methylpropanoyl)transferase, Isobutyryl-CoA forming
   S-(2-Methylpropanoyl)-dihydrolipoamide + CoA => Dihydrolipoamide + Isobutyryl-CoA  (mitochondrion)
   Genes: evm.model.NODE_20335_length_78599_cov_23.928879.5

15. 2-methylacyl-coa dehydrogenase, 2-Methylprop-2-enoyl-CoA forming
   FAD + Isobutyryl-CoA => 2-Methylprop-2-enoyl-CoA + FADH2  (mitochondrion)
   Genes: evm.model.NODE_612_length_19930_cov_53.298798.5

16. enoyl-coa hydratase, 3-Hydroxyisobutyryl-CoA forming
   2-Methylprop-2-enoyl-CoA + H2O => (S)-3-Hydroxyisobutyryl-CoA  (mitochondrion)
   Genes: evm.model.NODE_7751_length_15947_cov_24.350849.4

17. 3-hydroxyisobutyryl-coa hydrolase, mitochondrial, EC 3.1.2.4
   (S)-3-Hydroxyisobutyryl-CoA + H2O => (S)-3-Hydroxyisobutyrate + CoA + H+  (mitochondrion)
   Genes: NSV4U005080.m.22448

18. 3-Hydroxy-2-methylpropanoate:NAD+ oxidoreductase, EC 1.1.1.31, 1.1.1.35
   (S)-3-Hydroxyisobutyrate + NAD+ <=> H+ + (S)-Methylmalonate semialdehyde + NADH  (mitochondrion)
   Genes: evm.model.NODE_4790_length_3560_cov_26.018259.1 or NSV4U002422.m.18347

19. aldehyde dehydrogenase (NAD+), EC 1.2.1.3
   H2O + (S)-Methylmalonate semialdehyde + NAD+ => 2 H+ + Methylmalonate + NADH  (mitochondrion)
   Genes: evm.model.NODE_13267_length_38606_cov_34.764957.8

20. methylmalonate-semialdehyde dehydrogenase (acylating), EC 1.2.1.27
   CoA + (S)-Methylmalonate semialdehyde + NAD+ => CO2 + NADH + Propanoyl-CoA  (mitochondrion)
   Genes: evm.model.NODE_7521_length_97004_cov_27.179478.30 or NSV4U004025.m.20877

21. 3-methyl-2-oxobutanoate dehydrogenase, 3-Methyl-2-oxopentanoate transforming
   (S)-3-Methyl-2-oxopentanoate + H+ + Thiamine diphosphate => 2-Methyl-1-hydroxybutyl-ThPP + CO2  (mitochondrion)
   Genes: evm.model.NODE_12998_length_82613_cov_45.756855.2 and (NSV4U006503.m.24408 or NSV4U006503.m.24409)

22. 3-methyl-2-oxobutanoate dehydrogenase, 4-Methyl-2-oxopentanoate transforming
   4-Methyl-2-oxopentanoate + H+ + Thiamine diphosphate => 3-Methyl-1-hydroxybutyl-ThPP + CO2  (mitochondrion)
   Genes: evm.model.NODE_12998_length_82613_cov_45.756855.2 and (NSV4U006503.m.24408 or NSV4U006503.m.24409)

23. 3-methyl-2-oxobutanoate dehydrogenase, 3-Methyl-1-hydroxybutyl-ThPP transforming
   3-Methyl-1-hydroxybutyl-ThPP + Lipoamide => S-(3-Methylbutanoyl)-dihydrolipoamide + Thiamine diphosphate  (mitochondrion)
   Genes: evm.model.NODE_12998_length_82613_cov_45.756855.2 and (NSV4U006503.m.24408 or NSV4U006503.m.24409)

24. dihydrolipoyllysine-residue (2-methylpropanoyl)transferase, Isovaleryl-CoA forming
   S-(3-Methylbutanoyl)-dihydrolipoamide + CoA => Dihydrolipoamide + Isovaleryl-CoA  (mitochondrion)
   Genes: evm.model.NODE_20335_length_78599_cov_23.928879.5

25. isovaleryl-coa dehydrogenase
   FAD + Isovaleryl-CoA => 3-Methylbut-2-enoyl-CoA + FADH2  (mitochondrion)
   Genes: evm.model.NODE_612_length_19930_cov_53.298798.5

26. enoyl-coa hydratase, 3-Hydroxyisovaleryl-CoA forming
   3-Methylbut-2-enoyl-CoA + H2O <=> 3-Hydroxyisovaleryl-CoA  (mitochondrion)
   Genes: evm.model.NODE_7751_length_15947_cov_24.350849.4

27. methylcrotonoyl-coa carboxylase, EC 6.4.1.4
   3-Methylbut-2-enoyl-CoA + ATP + Bicarbonate => 3-Methylglutaconyl-CoA + ADP + Phosphate  (mitochondrion)
   Genes: evm.model.NODE_6552_length_109823_cov_27.990576.28 and evm.model.NODE_1733_length_47506_cov_33.330063.17

28. branched-chain-amino-acid transaminase
   (S)-3-Methyl-2-oxopentanoate + L-Glutamate <=> 2-Oxoglutarate + L-Isoleucine  (cytoplasm)
   Genes: NSV4U001844.m.17353

29. branched-chain-amino-acid transaminase, glutamate forming
   2-Oxoglutarate + L-Leucine <=> 4-Methyl-2-oxopentanoate + L-Glutamate  (cytoplasm)
   Genes: NSV4U001844.m.17353

30. branched-chain-amino-acid transaminase, glutamate forming, chloroplast
   2-Oxoglutarate + L-Leucine <=> 4-Methyl-2-oxopentanoate + L-Glutamate  (H)
   Genes: NSV4U001844.m.17353

31. branched-chain-amino-acid transaminase, chloroplast, EC 2.6.1.42
   (S)-3-Methyl-2-oxopentanoate + L-Glutamate <=> 2-Oxoglutarate + L-Isoleucine  (H)
   Genes: evm.model.NODE_5457_length_19116_cov_28.227348.4